# Carbon metabolism - Sphingomonas lacunae
KEGG pathway slan01200
Organism: Sphingomonas lacunae (Prokaryotes > Bacteria > Alphaproteobacteria > Sphingomonas)
Derived from the reference map by orthology, which does not show that the pathway is active here.
Class: Pathway map

Carbon metabolism is the most basic aspect of life. This map presents an overall view of central carbon metabolism, where the number of carbons is shown for each compound denoted by a circle, excluding a cofactor (CoA, CoM, THF, or THMPT) that is replaced by an asterisk. The map contains carbon utilization pathways of glycolysis (map00010), pentose phosphate pathway (map00030), and citrate cycle (map00020), and six known carbon fixation pathways (map00710 and map00720) as well as some pathways of methane metabolism (map00680). The six carbon fixation pathways are: (1) reductive pentose phosphate cycle (Calvin cycle) in plants and cyanobacteria that perform oxygenic photosynthesis, (2) reductive citrate cycle in photosynthetic green sulfur bacteria and some chemolithoautotrophs, (3) 3-hydroxypropionate bi-cycle in photosynthetic green nonsulfur bacteria, two variants of 4-hydroxybutyrate pathways in Crenarchaeota called (4) hydroxypropionate-hydroxybutyrate cycle and (5) dicarboxylate-hydroxybutyrate cycle, and (6) reductive acetyl-CoA pathway in methanogenic bacteria.

## Citrate cycle (TCA cycle, Krebs cycle) (module M00009, complete in this genome)
Step 1: Acetyl-CoA + Oxaloacetate <=> Citrate. Citrate + CoA <=> Acetyl-CoA + H2O + Oxaloacetate (R00351, EC 2.3.3.1). Catalysed by citrate synthase: GV829_10495.
Step 2: Citrate => Isocitrate. Citrate <=> cis-Aconitate + H2O (R01325, EC 4.2.1.3). Catalysed by aconitate hydratase: acnA (GV829_03725). Then: Isocitrate <=> cis-Aconitate + H2O (R01900, EC 4.2.1.3). Catalysed by aconitate hydratase: acnA. Alternatively: Citrate <=> Isocitrate (R01324, EC 4.2.1.3). Catalysed by aconitate hydratase: acnA.
Step 3: Isocitrate => 2-Oxoglutarate. Isocitrate + NADP+ <=> Oxalosuccinate + NADPH + H+ (R01899, EC 1.1.1.42). Catalysed by isocitrate dehydrogenase: GV829_12590. Then: Oxalosuccinate <=> 2-Oxoglutarate + CO2 (R00268, EC 1.1.1.42). Catalysed by isocitrate dehydrogenase: GV829_12590. Alternatively: Isocitrate + NADP+ <=> 2-Oxoglutarate + CO2 + NADPH + H+ (R00267, EC 1.1.1.42). Catalysed by isocitrate dehydrogenase: GV829_12590.
Step 4: 2-Oxoglutarate + Enzyme N6-(lipoyl)lysine => [Dihydrolipoyllysine-residue succinyltransferase] S-succinyldihydrolipoyllysine. 2-Oxoglutarate + Thiamin diphosphate <=> 3-Carboxy-1-hydroxypropyl-ThPP + CO2 (R00621, EC 1.2.4.2). Catalysed by 2-oxoglutarate dehydrogenase E1 component: GV829_01290. Then: 3-Carboxy-1-hydroxypropyl-ThPP + Enzyme N6-(lipoyl)lysine <=> [Dihydrolipoyllysine-residue succinyltransferase] S-succinyldihydrolipoyllysine + Thiamin diphosphate (R03316, EC 1.2.4.2). Catalysed by 2-oxoglutarate dehydrogenase E1 component: GV829_01290. Alternatively: 2-Oxoglutarate + Enzyme N6-(lipoyl)lysine <=> [Dihydrolipoyllysine-residue succinyltransferase] S-succinyldihydrolipoyllysine + CO2 (R01700, EC 1.2.4.2). Catalysed by 2-oxoglutarate dehydrogenase E1 component: GV829_01290.
Step 5: [Dihydrolipoyllysine-residue succinyltransferase] S-succinyldihydrolipoyllysine => Succinyl-CoA + Enzyme N6-(dihydrolipoyl)lysine. Succinyl-CoA + Enzyme N6-(dihydrolipoyl)lysine <=> CoA + [Dihydrolipoyllysine-residue succinyltransferase] S-succinyldihydrolipoyllysine (R02570, EC 2.3.1.61). Catalysed by 2-oxoglutarate dehydrogenase E2 component (dihydrolipoamide succinyltransferase): odhB (GV829_01285).
Step 6: Enzyme N6-(dihydrolipoyl)lysine => Enzyme N6-(lipoyl)lysine. Enzyme N6-(dihydrolipoyl)lysine + NAD+ <=> Enzyme N6-(lipoyl)lysine + NADH + H+ (R07618, EC 1.8.1.4). Catalysed by dihydrolipoyl dehydrogenase: lpdA (GV829_01280), lpdA (GV829_12205).
- Alternative to steps 4-5: 2-Oxoglutarate <=> Succinyl-CoA. 2 Reduced ferredoxin + Succinyl-CoA + CO2 + 2 H+ <=> 2 Oxidized ferredoxin + 2-Oxoglutarate + CoA (R01197, EC 1.2.7.11, 1.2.7.3). Catalysed by 2-oxoglutarate/2-oxoacid ferredoxin oxidoreductase subunit alpha: GV829_11870; 2-oxoglutarate/2-oxoacid ferredoxin oxidoreductase subunit beta: GV829_11875.
Step 7: Succinyl-CoA <=> Succinate. ATP + Succinate + CoA <=> ADP + Orthophosphate + Succinyl-CoA (R00405, EC 6.2.1.5). Catalysed by succinyl-CoA synthetase alpha subunit: sucD (GV829_01295); succinyl-CoA synthetase beta subunit: sucC (GV829_02905).
Step 8: Succinate <=> Fumarate. Quinone + Succinate <=> Hydroquinone + Fumarate (R02164, EC 1.3.5.1). Catalysed by succinate dehydrogenase flavoprotein subunit: GV829_13900; succinate dehydrogenase iron-sulfur subunit: GV829_01315; succinate dehydrogenase cytochrome b subunit: sdhC (GV829_13910); succinate dehydrogenase membrane anchor subunit: sdhD (GV829_13905).
Step 9: Fumarate <=> (S)-Malate. (S)-Malate <=> Fumarate + H2O (R01082, EC 4.2.1.2). Catalysed by fumarate hydratase, class I: GV829_05455; fumarate hydratase, class II: fumC (GV829_03860).
Step 10: (S)-Malate <=> Oxaloacetate. (S)-Malate + NAD+ <=> Oxaloacetate + NADH + H+ (R00342, EC 1.1.1.37). Catalysed by malate dehydrogenase: mdh (GV829_01300).

## Glycolysis, core module involving three-carbon compounds (module M00002, complete in this genome)
Step 1: Glycerone phosphate <=> D-Glyceraldehyde 3-phosphate. D-Glyceraldehyde 3-phosphate <=> Glycerone phosphate (R01015, EC 5.3.1.1). Catalysed by triosephosphate isomerase (TIM): GV829_10555.
Step 2: D-Glyceraldehyde 3-phosphate <=> 3-Phospho-D-glyceroyl phosphate. D-Glyceraldehyde 3-phosphate + Orthophosphate + NAD+ <=> 3-Phospho-D-glyceroyl phosphate + NADH + H+ (R01061, EC 1.2.1.12). Catalysed by glyceraldehyde 3-phosphate dehydrogenase (phosphorylating): gap (GV829_10940).
Step 3: 3-Phospho-D-glyceroyl phosphate <=> 3-Phospho-D-glycerate. ATP + 3-Phospho-D-glycerate <=> ADP + 3-Phospho-D-glyceroyl phosphate (R01512, EC 2.7.2.3). Catalysed by phosphoglycerate kinase: GV829_10945.
Step 4: 3-Phospho-D-glycerate <=> 2-Phospho-D-glycerate. 2-Phospho-D-glycerate <=> 3-Phospho-D-glycerate (R01518, EC 5.4.2.11). Catalysed by 2,3-bisphosphoglycerate-dependent phosphoglycerate mutase: gpmA (GV829_05205).
Step 5: 2-Phospho-D-glycerate <=> Phosphoenolpyruvate. 2-Phospho-D-glycerate <=> Phosphoenolpyruvate + H2O (R00658, EC 4.2.1.11). Catalysed by enolase 1/2/3: eno (GV829_10405).
Step 6: Phosphoenolpyruvate => Pyruvate. ATP + Pyruvate <=> ADP + Phosphoenolpyruvate (R00200, EC 2.7.1.40). Catalysed by pyruvate kinase: pyk (GV829_00595).

## Glyoxylate cycle (module M00012, complete in this genome)
Step 1: Acetyl-CoA + Oxaloacetate <=> Citrate. Reaction R00351 (GV829_10495), as in step 1 of module M00009.
Step 2: Citrate => cis-Aconitate. Reaction R01325 (acnA), as in step 2 of module M00009.
Step 3: cis-Aconitate => Isocitrate. Reaction R01900 (acnA), as in step 2 of module M00009.
Step 4: Isocitrate => Glyoxylate. Isocitrate <=> Succinate + Glyoxylate (R00479, EC 4.1.3.1). Catalysed by isocitrate/methylisocitrate lyase: GV829_00390.
Step 5: Acetyl-CoA + Glyoxylate => (S)-Malate. (S)-Malate + CoA <=> Acetyl-CoA + H2O + Glyoxylate (R00472, EC 2.3.3.9). Catalysed by malate synthase: GV829_09750. Alternatively: L-Malyl-CoA <=> Acetyl-CoA + Glyoxylate (R00473). No gene is listed for this reaction. Then: L-Malyl-CoA + H2O <=> (S)-Malate + CoA (R10612, EC 3.1.2.30). Catalysed by (3S)-malyl-CoA thioesterase: GV829_09535.
Step 6: (S)-Malate <=> Oxaloacetate. Reaction R00342 (mdh), as in step 10 of module M00009.

## Pentose phosphate pathway, non-oxidative phase, fructose-6P => ribose-5P (module M00007, complete in this genome)
Step 1: D-Fructose 6-phosphate + D-Glyceraldehyde 3-phosphate <=> D-Erythrose 4-phosphate + D-Xylulose 5-phosphate (R01067, EC 2.2.1.1). Catalysed by transketolase: tkt (GV829_10935).
Step 2: D-Erythrose 4-phosphate + D-Fructose 6-phosphate <=> Sedoheptulose 7-phosphate + D-Glyceraldehyde 3-phosphate. Sedoheptulose 7-phosphate + D-Glyceraldehyde 3-phosphate <=> D-Erythrose 4-phosphate + D-Fructose 6-phosphate (R08575, EC 2.2.1.2). Catalysed by transaldolase: fsa (GV829_08130).
Step 3: Sedoheptulose 7-phosphate + D-Glyceraldehyde 3-phosphate <=> D-Ribose 5-phosphate + D-Xylulose 5-phosphate (R01641, EC 2.2.1.1). Catalysed by transketolase: tkt.
Step 4: D-Xylulose 5-phosphate <=> D-Ribulose 5-phosphate. D-Ribulose 5-phosphate <=> D-Xylulose 5-phosphate (R01529, EC 5.1.3.1). Catalysed by ribulose-phosphate 3-epimerase: GV829_03920.
Step 5: D-Ribulose 5-phosphate <=> D-Ribose 5-phosphate. D-Ribose 5-phosphate <=> D-Ribulose 5-phosphate (R01056, EC 5.3.1.6). Catalysed by ribose 5-phosphate isomerase B: rpiB (GV829_09825).

## Glycine cleavage system (module M00621, complete in this genome)
Step 1: Glycine + Lipoylprotein <=> [Protein]-S8-aminomethyldihydrolipoyllysine + CO2 (R03425, EC 1.4.4.2). Catalysed by glycine cleavage system P protein (glycine dehydrogenase) subunit 1: gcvPA (GV829_13305); glycine cleavage system P protein (glycine dehydrogenase) subunit 2: gcvPB (GV829_13300).
Step 2: [Protein]-S8-aminomethyldihydrolipoyllysine + Tetrahydrofolate <=> Dihydrolipoylprotein + 5,10-Methylenetetrahydrofolate + Ammonia (R04125, EC 2.1.2.10). Catalysed by glycine cleavage system T protein (aminomethyltransferase): gcvT (GV829_13315).
Step 3: Dihydrolipoylprotein => Lipoylprotein. Dihydrolipoylprotein + NAD+ <=> Lipoylprotein + NADH + H+ (R03815, EC 1.8.1.4). Catalysed by dihydrolipoyl dehydrogenase: lpdA.
Step 4: From the substrate of step 2: Glycine + Tetrahydrofolate => Ammonia + 5,10-Methylenetetrahydrofolate. Glycine + Tetrahydrofolate + NAD+ <=> 5,10-Methylenetetrahydrofolate + Ammonia + CO2 + NADH + H+ (R01221, EC 1.4.1.27). Catalysed by glycine cleavage system P protein (glycine dehydrogenase) subunit 1: gcvPA; glycine cleavage system P protein (glycine dehydrogenase) subunit 2: gcvPB; dihydrolipoyl dehydrogenase: lpdA; glycine cleavage system T protein (aminomethyltransferase): gcvT; glycine cleavage system H protein: gcvH (GV829_13310).

## Serine biosynthesis, glycerate-3P => serine (module M00020, complete in this genome)
Step 1: 3-Phospho-D-glycerate => 3-Phosphonooxypyruvate. 3-Phospho-D-glycerate + NAD+ <=> 3-Phosphonooxypyruvate + NADH + H+ (R01513, EC 1.1.1.95). Catalysed by D-3-phosphoglycerate dehydrogenase / 2-oxoglutarate reductase: GV829_06275.
Step 2: 3-Phosphonooxypyruvate => O-Phospho-L-serine. O-Phospho-L-serine + 2-Oxoglutarate <=> 3-Phosphonooxypyruvate + L-Glutamate (R04173, EC 2.6.1.52). Catalysed by phosphoserine aminotransferase: GV829_06280.
Step 3: O-Phospho-L-serine => L-Serine. O-Phospho-L-serine + H2O <=> L-Serine + Orthophosphate (R00582, EC 3.1.3.3). Catalysed by phosphoserine phosphatase: serB (GV829_12690).

## Propanoyl-CoA metabolism, propanoyl-CoA => succinyl-CoA (module M00741, complete in this genome)
Step 1: Propanoyl-CoA => (S)-Methylmalonyl-CoA. ATP + Propanoyl-CoA + HCO3- <=> ADP + Orthophosphate + (S)-Methylmalonyl-CoA (R01859, EC 6.4.1.3). Catalysed by propionyl-CoA carboxylase alpha subunit: GV829_12145; propionyl-CoA carboxylase beta subunit: GV829_12110.
Step 2: (S)-Methylmalonyl-CoA => (R)-Methylmalonyl-CoA. (R)-Methylmalonyl-CoA <=> (S)-Methylmalonyl-CoA (R02765, EC 5.1.99.1). Catalysed by methylmalonyl-CoA/ethylmalonyl-CoA epimerase: GV829_01820, mce (GV829_12120).
Step 3: (R)-Methylmalonyl-CoA <=> Succinyl-CoA (R00833, EC 5.4.99.2). Catalysed by methylmalonyl-CoA mutase: scpA (GV829_12130).

## Cysteine biosynthesis, serine => cysteine (module M00021, complete in this genome)
Step 1: L-Serine => O-Acetyl-L-serine. L-Serine + Acetyl-CoA <=> O-Acetyl-L-serine + CoA (R00586, EC 2.3.1.30). Catalysed by serine O-acetyltransferase: GV829_08515.
Step 2: O-Acetyl-L-serine + Hydrogen sulfide => L-Cysteine. O-Acetyl-L-serine + Hydrogen sulfide <=> L-Cysteine + Acetate (R00897, EC 2.5.1.47). Catalysed by cysteine synthase: cysK (GV829_11940), GV829_13425.

## CAM (Crassulacean acid metabolism), light (module M00169, complete in this genome)
Step 1: (S)-Malate <=> Pyruvate + CO2. (S)-Malate + NADP+ <=> Pyruvate + CO2 + NADPH + H+ (R00216, EC 1.1.1.40). Catalysed by malate dehydrogenase (oxaloacetate-decarboxylating)(NADP+): GV829_04040.
Step 2: Pyruvate => Phosphoenolpyruvate. ATP + Pyruvate + Orthophosphate <=> AMP + Phosphoenolpyruvate + Diphosphate (R00206, EC 2.7.9.1). Catalysed by pyruvate, orthophosphate dikinase: GV829_11235.

## Reductive pentose phosphate cycle (Calvin cycle) (module M00165, partly present)
Step 1: CO2 + D-Ribulose 1,5-bisphosphate => 3-Phospho-D-glycerate. Reaction R00024. No gene is listed for this step.
Step 2: 3-Phospho-D-glycerate <=> 3-Phospho-D-glyceroyl phosphate. Reaction R01512 (GV829_10945), as in step 3 of module M00002.
Step 3: 3-Phospho-D-glyceroyl phosphate <=> D-Glyceraldehyde 3-phosphate. Reaction R01061 (gap), as in step 2 of module M00002.
Step 4: D-Glyceraldehyde 3-phosphate <=> Glycerone phosphate. Reaction R01015 (GV829_10555), as in step 1 of module M00002.
Step 5: D-Glyceraldehyde 3-phosphate + Glycerone phosphate <=> D-Fructose 1,6-bisphosphate. D-Fructose 1,6-bisphosphate <=> Glycerone phosphate + D-Glyceraldehyde 3-phosphate (R01068, EC 4.1.2.13). Catalysed by fructose-bisphosphate aldolase, class I: GV829_10950.
Step 6: D-Fructose 1,6-bisphosphate => D-Fructose 6-phosphate. D-Fructose 1,6-bisphosphate + H2O <=> D-Fructose 6-phosphate + Orthophosphate (R00762, EC 3.1.3.11). Catalysed by fructose-1,6-bisphosphatase II / sedoheptulose-1,7-bisphosphatase: glpX (GV829_08360).
Step 7: D-Fructose 6-phosphate + D-Glyceraldehyde 3-phosphate <=> D-Erythrose 4-phosphate + D-Xylulose 5-phosphate. Reaction R01067 (tkt), as in step 1 of module M00007.
Step 8: D-Erythrose 4-phosphate + Glycerone phosphate => Sedoheptulose 1,7-bisphosphate. Sedoheptulose 1,7-bisphosphate <=> Glycerone phosphate + D-Erythrose 4-phosphate (R01829, EC 4.1.2.13). Catalysed by fructose-bisphosphate aldolase, class I: GV829_10950.
Step 9: From the product of step 7: D-Erythrose 4-phosphate + D-Fructose 6-phosphate <=> Sedoheptulose 7-phosphate + D-Glyceraldehyde 3-phosphate. Reaction R08575 (fsa), as in step 2 of module M00007.
Step 10: From the product of step 8: Sedoheptulose 1,7-bisphosphate => Sedoheptulose 7-phosphate. Sedoheptulose 1,7-bisphosphate + H2O <=> Sedoheptulose 7-phosphate + Orthophosphate (R01845, EC 3.1.3.11, 3.1.3.37). Catalysed by fructose-1,6-bisphosphatase II / sedoheptulose-1,7-bisphosphatase: glpX.
Step 11: Sedoheptulose 7-phosphate + D-Glyceraldehyde 3-phosphate <=> D-Ribose 5-phosphate + D-Xylulose 5-phosphate. Reaction R01641 (tkt), as in step 3 of module M00007.
Step 12: D-Ribose 5-phosphate <=> D-Ribulose 5-phosphate. Reaction R01056 (rpiB), as in step 5 of module M00007.
Step 13: From the product of step 11: D-Xylulose 5-phosphate <=> D-Ribulose 5-phosphate. Reaction R01529 (GV829_03920), as in step 4 of module M00007.
Step 14: D-Ribulose 5-phosphate => D-Ribulose 1,5-bisphosphate. Reaction R01523. No gene is listed for this step.

## Glycolysis (Embden-Meyerhof pathway), glucose => pyruvate (module M00001, partly present)
Step 1: alpha-D-Glucose => alpha-D-Glucose 6-phosphate. ATP + alpha-D-Glucose <=> ADP + alpha-D-Glucose 6-phosphate (R01786, EC 2.7.1.2). Catalysed by glucokinase: glk (GV829_02765).
Step 2: alpha-D-Glucose 6-phosphate <=> D-Fructose 6-phosphate (R13199, EC 5.3.1.9). Catalysed by glucose-6-phosphate isomerase: pgi (GV829_12090).
Step 3: D-Fructose 6-phosphate => D-Fructose 1,6-bisphosphate. Reaction R00756 or R05805. No gene is listed for this step.
Step 4: D-Fructose 1,6-bisphosphate <=> Glycerone phosphate + D-Glyceraldehyde 3-phosphate. Reaction R01068 (GV829_10950), as in step 5 of module M00165.
Step 5: Glycerone phosphate <=> D-Glyceraldehyde 3-phosphate. Reaction R01015 (GV829_10555), as in step 1 of module M00002.
Step 6: D-Glyceraldehyde 3-phosphate <=> 3-Phospho-D-glyceroyl phosphate. Reaction R01061 (gap), as in step 2 of module M00002.
Step 7: 3-Phospho-D-glyceroyl phosphate <=> 3-Phospho-D-glycerate. Reaction R01512 (GV829_10945), as in step 3 of module M00002.
Step 8: 3-Phospho-D-glycerate <=> 2-Phospho-D-glycerate. Reaction R01518 (gpmA), as in step 4 of module M00002.
Step 9: 2-Phospho-D-glycerate <=> Phosphoenolpyruvate. Reaction R00658 (eno), as in step 5 of module M00002.
Step 10: Phosphoenolpyruvate => Pyruvate. Reaction R00200 (pyk), as in step 6 of module M00002.

## Reductive citrate cycle (Arnon-Buchanan cycle) (module M00173, partly present)
Step 1: Acetyl-CoA <=> Pyruvate. 2 Reduced ferredoxin + Acetyl-CoA + CO2 + 2 H+ <=> 2 Oxidized ferredoxin + Pyruvate + CoA (R01196, EC 1.2.7.11). Catalysed by 2-oxoglutarate/2-oxoacid ferredoxin oxidoreductase subunit alpha: GV829_11870; 2-oxoglutarate/2-oxoacid ferredoxin oxidoreductase subunit beta: GV829_11875.
Step 2: Pyruvate => Phosphoenolpyruvate. Reaction R00206 (GV829_11235), as in step 2 of module M00169.
Step 3: Phosphoenolpyruvate => Oxaloacetate. Orthophosphate + Oxaloacetate <=> H2O + Phosphoenolpyruvate + CO2 (R00345, EC 4.1.1.31). Catalysed by phosphoenolpyruvate carboxylase: GV829_02775.
Step 4: Oxaloacetate <=> (S)-Malate. Reaction R00342 (mdh), as in step 10 of module M00009.
Step 5: (S)-Malate <=> Fumarate. Reaction R01082 (GV829_05455, fumC), as in step 9 of module M00009.
Step 6: Fumarate <=> Succinate. Reaction R02164 (GV829_13900, GV829_01315, sdhC, sdhD), as in step 8 of module M00009.
Step 7: Succinate <=> Succinyl-CoA. Reaction R00405 (sucD, sucC), as in step 7 of module M00009.
Step 8: Succinyl-CoA <=> 2-Oxoglutarate. Reaction R01197 (GV829_11870, GV829_11875), as in the alternative to steps 4-5 of module M00009.
Step 9: 2-Oxoglutarate <=> Isocitrate. Reaction R00267 (GV829_12590), as in step 3 of module M00009.
Step 10: Isocitrate => cis-Aconitate. Reaction R01900 (acnA), as in step 2 of module M00009.
Step 11: cis-Aconitate => Citrate. Reaction R01325 (acnA), as in step 2 of module M00009.
Step 12: Citrate => (3S)-Citryl-CoA. Reaction R01322. No gene is listed for this step.
Step 13: (3S)-Citryl-CoA => Oxaloacetate + Acetyl-CoA. Reaction R00354. No gene is listed for this step.

## Pentose phosphate pathway (Pentose phosphate cycle) (module M00004, partly present)
Step 1: beta-D-Glucose 6-phosphate => D-Glucono-1,5-lactone 6-phosphate. beta-D-Glucose 6-phosphate + NADP+ <=> D-Glucono-1,5-lactone 6-phosphate + NADPH + H+ (R02736, EC 1.1.1.363, 1.1.1.49). Catalysed by glucose-6-phosphate 1-dehydrogenase: zwf (GV829_02760). Alternatively: beta-D-Glucose 6-phosphate + NAD+ <=> D-Glucono-1,5-lactone 6-phosphate + NADH + H+ (R10907, EC 1.1.1.363). Catalysed by glucose-6-phosphate 1-dehydrogenase: zwf.
Step 2: D-Glucono-1,5-lactone 6-phosphate => 6-Phospho-D-gluconate. Reaction R02035. No gene is listed for this step.
Step 3: 6-Phospho-D-gluconate => D-Ribulose 5-phosphate. Reaction R01528 or R10221. No gene is listed for this step.
Step 4: D-Ribulose 5-phosphate <=> D-Xylulose 5-phosphate. Reaction R01529 (GV829_03920), as in step 4 of module M00007.
Step 5: From the product of step 3: D-Ribulose 5-phosphate <=> D-Ribose 5-phosphate. Reaction R01056 (rpiB), as in step 5 of module M00007.
Step 6: D-Ribose 5-phosphate + D-Xylulose 5-phosphate <=> Sedoheptulose 7-phosphate + D-Glyceraldehyde 3-phosphate. Reaction R01641 (tkt), as in step 3 of module M00007.
Step 7: Sedoheptulose 7-phosphate + D-Glyceraldehyde 3-phosphate <=> D-Erythrose 4-phosphate + D-Fructose 6-phosphate. Reaction R08575 (fsa), as in step 2 of module M00007.
Step 8: D-Erythrose 4-phosphate + D-Xylulose 5-phosphate <=> D-Fructose 6-phosphate + D-Glyceraldehyde 3-phosphate. Reaction R01067 (tkt), as in step 1 of module M00007.
Step 9: D-Fructose 6-phosphate <=> alpha-D-Glucose 6-phosphate. Reaction R13199 (pgi), as in step 2 of module M00001.
Step 10: alpha-D-Glucose 6-phosphate <=> beta-D-Glucose 6-phosphate (R02739, EC 5.3.1.9). Catalysed by glucose-6-phosphate isomerase: pgi.

## Ethylmalonyl pathway (module M00373, partly present)
Step 1: Acetyl-CoA <=> Acetoacetyl-CoA. 2 Acetyl-CoA <=> CoA + Acetoacetyl-CoA (R00238, EC 2.3.1.9). Catalysed by acetyl-CoA C-acetyltransferase: GV829_01920, GV829_02825, GV829_03030, GV829_03055, GV829_03220, GV829_03900, GV829_07975, GV829_11770.
Step 2: Acetoacetyl-CoA <=> (R)-3-Hydroxybutanoyl-CoA. (R)-3-Hydroxybutanoyl-CoA + NADP+ <=> Acetoacetyl-CoA + NADPH + H+ (R01977, EC 1.1.1.36). Catalysed by acetoacetyl-CoA reductase: phbB (GV829_05870).
Step 3: (R)-3-Hydroxybutanoyl-CoA <=> Crotonoyl-CoA. Reaction R03027. No gene is listed for this step.
Step 4: Crotonoyl-CoA => (2S)-Ethylmalonyl-CoA. Reaction R09291. No gene is listed for this step.
Step 5: (2S)-Ethylmalonyl-CoA <=> (2R)-Ethylmalonyl-CoA (R09979, EC 5.1.99.1). Catalysed by methylmalonyl-CoA/ethylmalonyl-CoA epimerase: GV829_01820, mce.
Step 6: (2R)-Ethylmalonyl-CoA => (2S)-Methylsuccinyl-CoA. Reaction R09292. No gene is listed for this step.
Step 7: (2S)-Methylsuccinyl-CoA => 2-Methylfumaryl-CoA. (2S)-Methylsuccinyl-CoA + Electron-transferring flavoprotein <=> 2-Methylfumaryl-CoA + Reduced electron-transferring flavoprotein (R09293, EC 1.3.8.12). Catalysed by (2S)-methylsuccinyl-CoA dehydrogenase: GV829_02840.
Step 8: 2-Methylfumaryl-CoA <=> L-erythro-3-Methylmalyl-CoA. Reaction R05076. No gene is listed for this step.
Step 9: L-erythro-3-Methylmalyl-CoA <=> Propanoyl-CoA + Glyoxylate. Reaction R00934. No gene is listed for this step.
Step 10: Glyoxylate <=> L-Malyl-CoA. Reaction R00473. No gene is listed for this step.
Step 11: L-Malyl-CoA => (S)-Malate. Reaction R10612 (GV829_09535), as in step 5 of module M00012.
Step 12: From the product of step 9: Propanoyl-CoA => (S)-Methylmalonyl-CoA. Reaction R01859 (GV829_12145, GV829_12110), as in step 1 of module M00741.
Step 13: (S)-Methylmalonyl-CoA => (R)-Methylmalonyl-CoA. Reaction R02765 (GV829_01820, mce), as in step 2 of module M00741.
Step 14: (R)-Methylmalonyl-CoA => Succinyl-CoA. Reaction R00833 (scpA), as in step 3 of module M00741.

## Semi-phosphorylative Entner-Doudoroff pathway, gluconate => glycerate-3P (module M00308, partly present)
Step 1: D-Gluconic acid => 2-Dehydro-3-deoxy-D-gluconate. Reaction R01538. No gene is listed for this step.
Step 2: 2-Dehydro-3-deoxy-D-gluconate => 2-Dehydro-3-deoxy-6-phospho-D-gluconate. ATP + 2-Dehydro-3-deoxy-D-gluconate <=> ADP + 2-Dehydro-3-deoxy-6-phospho-D-gluconate (R01541, EC 2.7.1.45). Catalysed by 2-dehydro-3-deoxygluconokinase: GV829_00225.
Step 3: 2-Dehydro-3-deoxy-6-phospho-D-gluconate <=> D-Glyceraldehyde 3-phosphate + Pyruvate (R05605, EC 4.1.2.14). Catalysed by 2-dehydro-3-deoxyphosphogluconate aldolase / (4S)-4-hydroxy-2-oxoglutarate aldolase: eda (GV829_02770).
Step 4: D-Glyceraldehyde 3-phosphate <=> 3-Phospho-D-glyceroyl phosphate. Reaction R01061 (gap), as in step 2 of module M00002.
Step 5: 3-Phospho-D-glyceroyl phosphate <=> 3-Phospho-D-glycerate. Reaction R01512 (GV829_10945), as in step 3 of module M00002.

## Further reactions
- Acetyl-CoA => Malonyl-CoA. ATP + Acetyl-CoA + HCO3- <=> ADP + Orthophosphate + Malonyl-CoA (R00742, EC 6.4.1.2). Catalysed by acetyl-CoA carboxylase, biotin carboxylase subunit: accC (GV829_02030); acetyl-CoA carboxylase carboxyl transferase subunit alpha: GV829_08195; acetyl-CoA carboxylase carboxyl transferase subunit beta: GV829_10640; acetyl-CoA carboxylase biotin carboxyl carrier protein: accB (GV829_02025).
- (S)-3-Hydroxybutanoyl-CoA <=> Acetoacetyl-CoA. (S)-3-Hydroxybutanoyl-CoA + NAD+ <=> Acetoacetyl-CoA + NADH + H+ (R01975, EC 1.1.1.35). Catalysed by 3-hydroxyacyl-CoA dehydrogenase: GV829_03780.
- Glycine => L-Serine. 5,10-Methylenetetrahydrofolate + Glycine + H2O <=> Tetrahydrofolate + L-Serine (R00945, EC 2.1.2.1). Catalysed by glycine hydroxymethyltransferase: GV829_09820.
- Acetate => Acetyl-CoA. ATP + Acetate + CoA <=> AMP + Diphosphate + Acetyl-CoA (R00235, EC 6.2.1.1). Catalysed by acetyl-CoA synthetase: acs (GV829_08905).
- 10-Formyltetrahydrofolate => 5,10-Methenyltetrahydrofolate. 5,10-Methenyltetrahydrofolate + H2O <=> 10-Formyltetrahydrofolate + H+ (R01655, EC 3.5.4.9). Catalysed by methylenetetrahydrofolate dehydrogenase (NADP+) / methenyltetrahydrofolate cyclohydrolase: folD (GV829_06500).
- 5,10-Methenyltetrahydrofolate => 5,10-Methylenetetrahydrofolate. 5,10-Methylenetetrahydrofolate + NADP+ <=> 5,10-Methenyltetrahydrofolate + NADPH (R01220, EC 1.5.1.5). Catalysed by methylenetetrahydrofolate dehydrogenase (NADP+) / methenyltetrahydrofolate cyclohydrolase: folD.
- 5,10-Methylenetetrahydrofolate => 5-Methyltetrahydrofolate. 5-Methyltetrahydrofolate + NAD+ <=> 5,10-Methylenetetrahydrofolate + NADH + H+ (R07168, EC 1.5.1.54). Catalysed by methylenetetrahydrofolate reductase (NADH): metF (GV829_01185).
- 3-Oxopropanoate => Acetyl-CoA. 3-Oxopropanoate + CoA + NAD+ <=> Acetyl-CoA + CO2 + NADH + H+ (R00705, EC 1.2.1.18, 1.2.1.27). Catalysed by malonate-semialdehyde dehydrogenase (acetylating) / methylmalonate-semialdehyde dehydrogenase: GV829_08955.
- 3-Oxopropanoate => Acetyl-CoA. 3-Oxopropanoate + CoA + NADP+ <=> Acetyl-CoA + CO2 + NADPH + H+ (R00706, EC 1.2.1.18). Catalysed by malonate-semialdehyde dehydrogenase (acetylating) / methylmalonate-semialdehyde dehydrogenase: GV829_08955.
- 6-Phospho-D-gluconate => 2-Dehydro-3-deoxy-6-phospho-D-gluconate. 6-Phospho-D-gluconate <=> 2-Dehydro-3-deoxy-6-phospho-D-gluconate + H2O (R02036, EC 4.2.1.12). Catalysed by phosphogluconate dehydratase: GV829_03210.
- Oxaloacetate => Phosphoenolpyruvate. ATP + Oxaloacetate <=> ADP + Phosphoenolpyruvate + CO2 (R00341, EC 4.1.1.49). Catalysed by phosphoenolpyruvate carboxykinase (ATP): GV829_09505.
- D-Ribose 5-phosphate <=> 5-Phospho-alpha-D-ribose 1-diphosphate. ATP + D-Ribose 5-phosphate <=> AMP + 5-Phospho-alpha-D-ribose 1-diphosphate (R01049, EC 2.7.6.1). Catalysed by ribose-phosphate pyrophosphokinase: GV829_04160.
- (Z)-But-2-ene-1,2,3-tricarboxylate <=> (2S,3R)-3-Hydroxybutane-1,2,3-tricarboxylate. (2S,3R)-3-Hydroxybutane-1,2,3-tricarboxylate <=> (Z)-But-2-ene-1,2,3-tricarboxylate + H2O (R04425, EC 4.2.1.99). Catalysed by aconitate hydratase A / 2-methylisocitrate dehydratase: acnA.
- Pyruvate => Acetyl-CoA. Pyruvate + CoA + NAD+ <=> Acetyl-CoA + CO2 + NADH + H+ (R00209, EC 1.2.1.104). Catalysed by pyruvate dehydrogenase E1 component subunit alpha: pdhA (GV829_10415); pyruvate dehydrogenase E1 component subunit beta: GV829_10420; dihydrolipoyl dehydrogenase: lpdA; pyruvate dehydrogenase E2 component (dihydrolipoyllysine-residue acetyltransferase): GV829_12200.
- (S)-3-Hydroxybutanoyl-CoA <=> Acetoacetyl-CoA. (S)-3-Hydroxybutanoyl-CoA + NADP+ <=> Acetoacetyl-CoA + NADPH + H+ (R01976, EC 1.1.1.157). Catalysed by 3-hydroxybutyryl-CoA dehydrogenase: GV829_06460.
- 2-Oxoglutarate => Succinyl-CoA. 2-Oxoglutarate + CoA + NAD+ <=> Succinyl-CoA + CO2 + NADH + H+ (R08549, EC 1.2.1.105). Catalysed by 2-oxoglutarate dehydrogenase E1 component: GV829_01290; dihydrolipoyl dehydrogenase: lpdA; 2-oxoglutarate dehydrogenase E2 component (dihydrolipoamide succinyltransferase): odhB.
- alpha-D-Glucose 6-phosphate <=> beta-D-Fructose 6-phosphate (R02740, EC 5.3.1.9). Catalysed by glucose-6-phosphate isomerase: pgi.
- L-Serine => Ammonia + Pyruvate. L-Serine <=> Pyruvate + Ammonia (R00220, EC 4.3.1.19). Catalysed by threonine dehydratase: GV829_10740, GV829_12035, GV829_13885.
- Formaldehyde => Formate. S-Formylglutathione + H2O <=> Formate + Glutathione (R00527, EC 3.1.2.12). Catalysed by S-formylglutathione hydrolase: fghA (GV829_03025).
- Formaldehyde => Formate. S-(Hydroxymethyl)glutathione + NAD+ <=> S-Formylglutathione + NADH + H+ (R06983, EC 1.1.1.284). Catalysed by S-(hydroxymethyl)glutathione dehydrogenase / alcohol dehydrogenase: GV829_03760, GV829_12500.
- D-Glucono-1,5-lactone => D-Gluconic acid. D-Glucono-1,5-lactone + H2O <=> D-Gluconic acid (R01519, EC 3.1.1.17). Catalysed by gluconolactonase: GV829_05720.

## Modules complete in this genome
- Serine biosynthesis, glycerate-3P => serine (M00020)
- Cysteine biosynthesis, serine => cysteine (M00021)
- Citrate cycle, first carbon oxidation, oxaloacetate => 2-oxoglutarate (M00010)
- Citrate cycle, second carbon oxidation, 2-oxoglutarate => oxaloacetate (M00011)
- Glyoxylate cycle (M00012)
- Glycolysis, core module involving three-carbon compounds (M00002)
- PRPP biosynthesis, ribose-5P => PRPP (M00005)
- Pentose phosphate pathway, non-oxidative phase, fructose-6P => ribose-5P (M00007)
- Citrate cycle (TCA cycle, Krebs cycle) (M00009)
- Propanoyl-CoA metabolism, propanoyl-CoA => succinyl-CoA (M00741)
- Glycine cleavage system (M00621)
- CAM (Crassulacean acid metabolism), dark (M00168)
- Pyruvate oxidation, pyruvate => acetyl-CoA (M00307)
- CAM (Crassulacean acid metabolism), light (M00169)
